# Base excision repair - Chlamydia trachomatis RC-F/69
KEGG pathway ctcf03410
Organism: Chlamydia trachomatis RC-F/69 (Prokaryotes > Bacteria > Chlamydiota > Chlamydia)
Genes are placed on KEGG's reference pathway by orthology. The organism may not use every step.
Class: Genetic Information Processing > Replication and repair

## Genes
- CTRC69_03715: endonuclease III [K10773; EC 3.2.2.-, 4.2.99.18]
- CTRC69_03220: uracil-DNA glycosylase [K03648; EC 3.2.2.27]
- CTRC69_00555: A/G-specific adenine glycosylase [K03575; EC 3.2.2.31]
- CTRC69_03315: endonuclease IV [K01151; EC 3.1.21.2]
- CTRC69_02365: single-stranded-DNA-specific exonuclease [K07462; EC 3.1.-.-]
- ligA (CTRC69_00770): NAD-dependent DNA ligase LigA [K01972; EC 6.5.1.2]
